A KEGG organism pathway
Organism: Pseudomonas sp. NC02 (Prokaryotes > Bacteria > other Gammaproteobacteria > Pseudomonas)
Derived from the reference map by orthology, which does not show that the pathway is active here.
Only part of this genome's gene assignments is listed here.

## Reaction sequence 1 (genes listed for only part of it)
(1) Sulfur-carrier protein => Adenylyl-[sulfur-carrier protein]. Reaction R07459.
(2) Adenylyl-[sulfur-carrier protein] => Thiocarboxy-[sulfur-carrier protein]. [Enzyme]-S-sulfanylcysteine + Adenylyl-[sulfur-carrier protein] + Reduced acceptor <=> AMP + Thiocarboxy-[sulfur-carrier protein] + [Enzyme]-cysteine + Acceptor (R07461, EC 2.8.1.4). Catalysed by tRNA uracil 4-sulfurtransferase: C0058_01740.
(3) New starting compound: Glycine => Iminoglycine. Glycine + Oxygen <=> Iminoglycine + Hydrogen peroxide (R07463, EC 1.4.3.19). Catalysed by glycine oxidase: thiO (C0058_27980).
(4) 1-Deoxy-D-xylulose 5-phosphate + Iminoglycine + Thiocarboxy-[sulfur-carrier protein] => 2-[(2R,5Z)-2-Carboxy-4-methylthiazol-5(2H)-ylidene]ethyl phosphate. 1-Deoxy-D-xylulose 5-phosphate + Iminoglycine + Thiocarboxy-[sulfur-carrier protein] <=> 2-[(2R,5Z)-2-Carboxy-4-methylthiazol-5(2H)-ylidene]ethyl phosphate + Sulfur-carrier protein + 2 H2O (R10247, EC 2.8.1.10). Catalysed by thiazole synthase: C0058_30635.
(5) 2-[(2R,5Z)-2-Carboxy-4-methylthiazol-5(2H)-ylidene]ethyl phosphate => 2-(2-Carboxy-4-methylthiazol-5-yl)ethyl phosphate. Reaction R09977.
(6) New starting compound: Aminoimidazole ribotide => 4-Amino-2-methyl-5-(phosphooxymethyl)pyrimidine. Aminoimidazole ribotide + S-Adenosyl-L-methionine <=> 4-Amino-2-methyl-5-(phosphooxymethyl)pyrimidine + 5'-Deoxyadenosine + L-Methionine + Formate + CO (R03472, EC 4.1.99.17). Catalysed by phosphomethylpyrimidine synthase: C0058_02460.
(7) 4-Amino-2-methyl-5-(phosphooxymethyl)pyrimidine => 4-Amino-5-hydroxymethyl-2-methylpyrimidine diphosphate. ATP + 4-Amino-2-methyl-5-(phosphooxymethyl)pyrimidine <=> ADP + 4-Amino-5-hydroxymethyl-2-methylpyrimidine diphosphate (R04509, EC 2.7.4.7). Catalysed by hydroxymethylpyrimidine/phosphomethylpyrimidine kinase: C0058_28465.
(8) 4-Amino-5-hydroxymethyl-2-methylpyrimidine diphosphate + 2-(2-Carboxy-4-methylthiazol-5-yl)ethyl phosphate => Thiamin monophosphate. 4-Amino-5-hydroxymethyl-2-methylpyrimidine diphosphate + 2-(2-Carboxy-4-methylthiazol-5-yl)ethyl phosphate <=> Thiamin monophosphate + Diphosphate + CO2 (R10712, EC 2.5.1.3). Catalysed by thiamine-phosphate pyrophosphorylase: C0058_28470.
(9) Thiamin monophosphate => Thiamin diphosphate. ATP + Thiamin monophosphate <=> ADP + Thiamin diphosphate (R00617, EC 2.7.4.16). Catalysed by thiamine-monophosphate kinase: thiL (C0058_28845).

## Reaction sequence 2 (genes listed for only part of it)
(1) 5-(2-Hydroxyethyl)-4-methylthiazole => 4-Methyl-5-(2-phosphooxyethyl)thiazole. Reaction R04448.
(2) New starting compound: 4-Amino-5-hydroxymethyl-2-methylpyrimidine => 4-Amino-2-methyl-5-(phosphooxymethyl)pyrimidine. ATP + 4-Amino-5-hydroxymethyl-2-methylpyrimidine <=> ADP + 4-Amino-2-methyl-5-(phosphooxymethyl)pyrimidine (R03471, EC 2.7.1.49). Catalysed by hydroxymethylpyrimidine/phosphomethylpyrimidine kinase: C0058_28465.
(3) 4-Amino-2-methyl-5-(phosphooxymethyl)pyrimidine => 4-Amino-5-hydroxymethyl-2-methylpyrimidine diphosphate. Reaction R04509 (C0058_28465), as in step 7 of reaction sequence 1.
(4) 4-Amino-5-hydroxymethyl-2-methylpyrimidine diphosphate + 4-Methyl-5-(2-phosphooxyethyl)thiazole => Thiamin monophosphate. 4-Amino-5-hydroxymethyl-2-methylpyrimidine diphosphate + 4-Methyl-5-(2-phosphooxyethyl)thiazole <=> Diphosphate + Thiamin monophosphate (R03223, EC 2.5.1.3). Catalysed by thiamine-phosphate pyrophosphorylase: C0058_28470.

## Further reactions
- Thiamin monophosphate => Thiamine. Thiamin monophosphate + H2O <=> Thiamine + Orthophosphate (R02135, EC 3.1.3.100). Catalysed by ribosome biogenesis GTPase / thiamine phosphate phosphatase: C0058_02560.
- Thiamin diphosphate => Thiamin monophosphate. Thiamin diphosphate + H2O <=> Thiamin monophosphate + Orthophosphate (R00615, EC 3.6.1.-). Catalysed by ribosome biogenesis GTPase / thiamine phosphate phosphatase: C0058_02560.
- Thiamin diphosphate => Thiamin triphosphate. Thiamin diphosphate + ADP <=> Thiamin triphosphate + AMP (R11319, EC 2.7.4.3). Catalysed by adenylate kinase: C0058_06070.
- D-Glyceraldehyde 3-phosphate + Pyruvate => 1-Deoxy-D-xylulose 5-phosphate. Pyruvate + D-Glyceraldehyde 3-phosphate <=> 1-Deoxy-D-xylulose 5-phosphate + CO2 (R05636, EC 2.2.1.7). Catalysed by 1-deoxy-D-xylulose-5-phosphate synthase: C0058_28820.
- [Enzyme]-cysteine + L-Cysteine => [Enzyme]-S-sulfanylcysteine. [Enzyme]-cysteine + L-Cysteine <=> [Enzyme]-S-sulfanylcysteine + L-Alanine (R07460, EC 2.8.1.7). Catalysed by cysteine desulfurase: C0058_05530, C0058_22335.

This pathway is Thiamine metabolism - Pseudomonas sp. NC02.
KEGG pathway psnc00730
Class: Metabolism > Metabolism of cofactors and vitamins
